One subsystem of P1_A10 (Mvgnu/glyclact), a genome-scale metabolic model of an organism or community that the file does not name: 11 reactions and 10 genes.
The model file names no subsystems; reactions are grouped by the subsystem or pathway that their identifiers have in BiGG, VMH, KEGG or MetaCyc, so a group may be only a fragment of its pathway.

- 4-Hydroxyphenylacetate + FADH2 + O2 => 3-4-Dihydroxyphenylacetate + FAD + H2O in the cytosol. 4 hydroxyphenylacetate 3 monooxygenase FADH2 (EC 1.14.14.9), encoded by BGGIACJH_04523. MetaNetX MNXR95018.
- 3-4-Dihydroxyphenylacetate + O2 => 2-Hydroxy-5-carboxymethylmuconate-Semialdehyde + H+ in the cytosol. 3 4 dihydroxyphenylacetate 2 3 dioxygenase (EC 1.13.11.15), encoded by BGGIACJH_04529. Rhea 15633, 15634; KEGG R03303; MetaNetX MNXR94835.
- 2-Hydroxy-5-carboxymethylmuconate-Semialdehyde + H2O + NAD+ => 5-Carboxymethyl-2-hydroxymuconate + 2 H+ + NADH in the cytosol. 4 carboxy 2 hydroxymuconate 6 semialdehyde dehydrogenase (EC 1.1.1.312, 1.2.1.60), encoded by BGGIACJH_04530. Rhea 15681, 15682; KEGG R04418; MetaNetX MNXR94997.
- 5-Carboxymethyl-2-hydroxymuconate => 5-Carboxy-2-oxohept-3-enedioate in the cytosol. 5 carboxymethyl 2 hydroxymuconate delta isomerase (EC 5.3.3.10), encoded by BGGIACJH_04528. KEGG R04379; MetaNetX MNXR142618.
- 5-Carboxy-2-oxohept-3-enedioate + H+ => 2-Hydroxyhepta-2-4-dienedioate + CO2 in the cytosol. 5 carboxy 2 oxohept 3 enedioate decarboxylation, encoded by BGGIACJH_01852 or BGGIACJH_04532. MetaNetX MNXR142617.
- 2-Hydroxyhepta-2-4-dienedioate + H2O => 4-Hydroxy-2-ketopimelate in the cytosol. 2hh24dd hydratase, encoded by BGGIACJH_04527. MetaNetX MNXR94799.
- 4-Hydroxy-2-ketopimelate => Pyruvate + Succinic semialdehyde in the cytosol. 4h2kpi Lyase (EC 4.1.2.52), encoded by BGGIACJH_04526. Rhea 25788, 25789; KEGG R01645; MetaNetX MNXR95000.
- 4 Hydroxyphenylacetic acid C8H8O3 + FADH2 + O2 => 3-4-Dihydroxyphenylacetate + FAD + H2O in the cytosol. 4 hydroxyphenylacetate 3 monooxygenase FADH2 (EC 1.14.14.9), encoded by BGGIACJH_04523. Rhea 30595, 30596; MetaNetX MNXR137946.
- 3-4-Dihydroxyphenylacetate + O2 => 2-Hydroxy-5-carboxymethylmuconate-Semialdehyde + H+ in the cytosol. 3 4 dihydroxyphenylacetate 2 3 dioxygenase (EC 1.13.11.15), encoded by BGGIACJH_04529. Rhea 15633, 15634; KEGG R03303; MetaNetX MNXR94835.
- 4 Hydroxyphenylacetic acid C8H8O3 + H+ + NADH + O2 => 3-4-Dihydroxyphenylacetate + H2O + NAD+ in the cytosol. 4 hydroxyphenylacetate 3 monooxygenase nadh (EC 1.14.14.9), encoded by BGGIACJH_04522 or BGGIACJH_04523. Rhea 16681, 16682; KEGG R02698; MetaNetX MNXR137947.
- 4-Hydroxyphenylacetate + H+ + NADH + O2 => 3-4-Dihydroxyphenylacetate + H2O + NAD+ in the cytosol. 4 hydroxyphenylacetate 3 monooxygenase nadh (EC 1.14.14.9), encoded by BGGIACJH_03422 or BGGIACJH_04522 or BGGIACJH_04523 or (BGGIACJH_04522 and BGGIACJH_04523). MetaNetX MNXR95019.

Genes: BGGIACJH_04527, BGGIACJH_04529, BGGIACJH_04526, BGGIACJH_04523, BGGIACJH_04522, BGGIACJH_04530, BGGIACJH_04528, BGGIACJH_03422, BGGIACJH_01852, BGGIACJH_04532

Subsystem: 4 hydroxyphenylacetate catabolism